Methylglyoxal Metabolism in an organism or community that the file does not name
Subsystem of SRR9275266.asm1 (Gibbons-Lab/2021_microbiome_course_data), a genome-scale metabolic model of an organism or community that the file does not name. It holds 7 reactions and 8 genes.
The model file names no subsystems; reactions are grouped by the subsystem or pathway that their identifiers have in BiGG, VMH, KEGG or MetaCyc, so a group may be only a fragment of its pathway.

reaction | equation | compartment | EC | gene rule | PMID
AACTOOR: Aminoacetone:oxygen oxidoreductase(deaminating)(flavin-containing) | Aminoacetone + H2O + O2 -> Hydrogen peroxide + Methylglyoxal + Ammonium | cytosol | 1.4.3.21, 1.4.3.4, 1.4.3.6 | - | -
ALR2: Aldose reductase (methylglyoxal) | H+ + Methylglyoxal + NADPH -> Acetol cytosol + NADP+ | cytosol | 1.1.1.- | k79_146_10 or k79_303_2 or k79_304_118 | -
LALDO2x: D-Lactaldehyde:NAD+ 1-oxidoreductase | H+ + Methylglyoxal + NADH -> D-Lactaldehyde + NAD+ | cytosol | 1.1.1.78, 1.1.1.79 | k79_303_2 | -
LCARR: Lacaldehyde reductase (R-propane-1,2-diol forming) | H+ + D-Lactaldehyde + NADH <-> (R)-Propane-1,2-diol + NAD+ | cytosol | 1.1.1.77 | k79_144_41 | -
LGTHL: Lactoylglutathione lyase | Reduced glutathione + Methylglyoxal -> (R)-S-Lactoylglutathione | cytosol | 4.4.1.5 | k79_114_16 | -
GLYOX: Hydroxyacylglutathione hydrolase | H2O + (R)-S-Lactoylglutathione -> Reduced glutathione + H+ + D-Lactate | cytosol | 3.1.2.6 | k79_283_27 | -
MGSA: Methylglyoxal synthase | Dihydroxyacetone phosphate -> Methylglyoxal + Phosphate | cytosol | 4.2.3.3 | k79_264_4 or k79_7_7 (can also be spontaneous) | -